PJ (cumbof/muODE): dimethyl sulfide biosynthesis from methionine
Organism: an organism or community that the file does not name
4 reactions and 5 genes.

1. L-methionine methanethiol-lyase (deaminating;2-oxobutanoate-forming), EC 4.4.1.11
   H2O + L-Methionine => NH3 + MTTL + 2-Oxobutyrate  (cytosol)
   Genes: CP102285_1_3331 or CP102285_1_3826
   KEGG R00654; MetaNetX MNXR101474

2. Selenomethionine methanethiol-lyase (deaminating), EC 4.4.1.1, 4.4.1.28
   H2O + Selenomethionine <=> NH3 + 2-Oxobutyrate + Methaneselenol  (cytosol)
   Genes: CP102285_1_1007 or CP102285_1_1215 or CP102285_1_2562 or CP102285_1_3331 or CP102285_1_3826
   KEGG R04770; MetaNetX MNXR109104

3. L-methionine methanethiol-lyase, EC 4.4.1.11
   L-Methionine <=> MTTL + 2-Aminobut-2-enoate  (cytosol)
   Genes: CP102285_1_3331 or CP102285_1_3826
   KEGG R08635; MetaNetX MNXR112155

4. 2-Aminobut-2-enoate aminohydrolase (spontaneous), EC 4.4.1.1, 4.4.1.28
   H2O + 2-Aminobut-2-enoate => NH3 + 2-Oxobutyrate  (cytosol)
   Genes: CP102285_1_1007 or CP102285_1_1215 or CP102285_1_2562 or CP102285_1_3331 or CP102285_1_3826
   KEGG R08637; MetaNetX MNXR112157